# Bacterial secretion system - Arthrobacter sp. MN05-02
KEGG pathway artm03070
Organism: Arthrobacter sp. MN05-02 (Prokaryotes > Bacteria > Actinomycetota > Arthrobacter)
Genes are placed on KEGG's reference pathway by orthology. The organism may not use every step.
Only part of this genome's gene assignments is listed here.
Class: Environmental Information Processing > Membrane transport

## Genes
secA (MN0502_22260): preprotein translocase subunit SecA [K03070; EC 7.4.2.8]
secE (MN0502_25580): preprotein translocase subunit SecE [K03073]
secF (MN0502_15450): preprotein translocase subunit SecF [K03074]
secY (MN0502_25180): preprotein translocase subunit SecY [K03076]
ftsY (MN0502_19280): fused signal recognition particle receptor [K03110]
tatC (MN0502_16920): sec-independent protein translocase protein TatC [K03118]
MN0502_33640: hypothetical protein [K03217]
